AGORA2 Bacillus cereus BAG1X1 2: Nucleotide sugar metabolism
Organism: Bacillus cereus BAG1X1 2
9 reactions and 15 genes.

1. GTP:alpha-D-glucose-1-phosphate guanylyltransferase
   D-Glucose 1-phosphate + GTP + proton → GDP-glucose + Diphosphate  (cytosol)
   Genes: ICE_RS26850

2. S-adenosyl-L-methionine:dTDP-3-amino-3,4,6-trideoxy-alpha-D-glucopyranose 3-N,N-dimethyltransferase
   2 S-Adenosyl-L-methionine + dTDP-3-amino-3,4,6-trideoxy-alpha-D-glucose ⇌ 2 S-Adenosyl-L-homocysteine + dTDP-alpha-D-desosamine + 2 proton  (cytosol)
   Genes: WP_000444386.1 or ICE_RS02345

3. S-adenosyl-L-methionine:dTDP-4-oxo-2,6-dideoxy-L-mannose methyltransferase
   S-Adenosyl-L-methionine + dTDP-4-oxo-2,6-dideoxy-L-mannose ⇌ S-Adenosyl-L-homocysteine + dTDP-3-methyl-4-oxo-2,6-dideoxy-L-glucose + proton  (cytosol)
   Genes: ICE_RS02345 or WP_000444386.1

4. CDP-3,6-dideoxy-D-glucose 2-epimerase
   CDP-3,6-dideoxy-D-glucose ⇌ CDP-3,6-dideoxy-D-mannose  (cytosol)
   Genes: WP_000140121.1 or ICE_RS21935

5. ADP:glucose-1-phosphate adenylyltransferase
   ADP + D-Glucose 1-phosphate + proton ⇌ ADP alpha-D-glucoside(2-) + hydrogenphosphate  (cytosol)
   Genes: WP_000108782.1

6. Glucose-1-Phosphate Thymidylyltransferase, EC 2.7.7.24
   dTTP + D-Glucose 1-phosphate + proton → dTDP-glucose(2-) + Diphosphate  (cytosol)
   Genes: ICE_RS02380

7. DTDPglucose 4, 6-Dehydratase, EC 4.2.1.46
   dTDP-glucose(2-) → dTDP-4-dehydro-6-deoxy-alpha-D-glucose(2-) + Water  (cytosol)
   Genes: WP_000689430.1 or ICE_RS23950 or WP_001024177.1 or ICE_RS09000 or ICE_RS02390

8. UDP-4-amino-4-deoxy-L-arabinose--oxoglutarate aminotransferase
   L-glutamate + UDP-4-ketopentose ⇌ 2-Oxoglutarate + UDP-4-amino-4-deoxy-L-arabinose  (cytosol)
   Genes: WP_000251477.1

9. ATP:D-ribose-5-phosphate 1-phosphotransferase
   ATP + alpha-D-Ribose 5-phosphate ⇌ ADP + proton + D-Ribose 1,5-bisphosphate  (cytosol)
   Genes: ICE_RS22615 or WP_000280851.1